Cardiolipin Biosynthesis CL(18:1(11Z)/18:2(9Z,12Z)/18:2(9Z,12Z)/22:5(4Z,7Z,10Z,13Z,16Z)) (SMP0070590, PW071606)

Organism: Mus musculus
Category: Metabolic

Description:
Cardiolipin (CL) is an important component of the inner mitochondrial membrane where it constitutes about 20% of the total lipid composition. It is essential for the optimal function of numerous enzymes that are involved in mitochondrial energy metabolism (Wikipedia). Cardiolipin biosynthesis occurs mainly in the mitochondria, but there also exists an alternative synthesis route for CDP-diacylglycerol that takes place in the endoplasmic reticulum. This second route may supplement this pathway. All membrane-localized enzymes are coloured dark green in the image. First, dihydroxyacetone phosphate (or glycerone phosphate) from glycolysis is used by the cytosolic enzyme glycerol-3-phosphate dehydrogenase [NAD(+)] to synthesize sn-glycerol 3-phosphate. Second, the mitochondrial outer membrane enzyme glycerol-3-phosphate acyltransferase esterifies an acyl-group to the sn-1 position of sn-glycerol 3-phosphate to form 1-acyl-sn-glycerol 3-phosphate (lysophosphatidic acid or LPA). Third, the enzyme 1-acyl-sn-glycerol-3-phosphate acyltransferase converts LPA into phosphatidic acid (PA or 1,2-diacyl-sn-glycerol 3-phosphate) by esterifying an acyl-group to the sn-2 position of the glycerol backbone. PA is then transferred to the inner mitochondrial membrane to continue cardiolipin synthesis. Fourth, magnesium-dependent phosphatidate cytidylyltransferase catalyzes the conversion of PA into CDP-diacylglycerol. Fifth, CDP-diacylglycerol--glycerol-3-phosphate 3-phosphatidyltransferase synthesizes phosphatidylglycerophosphate (PGP). Sixth, phosphatidylglycerophosphatase and protein-tyrosine phosphatase dephosphorylates PGP to form phosphatidylglycerol (PG). Last, cardiolipin synthase catalyzes the synthesis of cardiolipin by transferring a phosphatidyl group from a second CDP-diacylglycerol to PG. It requires a divalent metal cation cofactor.

Reactions:
1. NADH + Dihydroxyacetone phosphate + Hydrogen Ion => NAD + Glycerol 3-phosphate; catalysed by Glycerol-3-phosphate dehydrogenase [NAD(+)], cytoplasmic (Gpd1)
2. Glycerol 3-phosphate + cis-Vaccenoyl-CoA => Coenzyme A + LPA(18:1(11Z)/0:0); catalysed by Glycerol-3-phosphate acyltransferase 1, mitochondrial (Gpam)
3. Linoleoyl-CoA + LPA(18:1(11Z)/0:0) => Coenzyme A + PA(18:1(11Z)/18:2(9Z,12Z)); catalysed by 1-acyl-sn-glycerol-3-phosphate acyltransferase epsilon (Agpat5)
4. Transport: PA(18:1(11Z)/18:2(9Z,12Z)) [Mitochondrial Outer Membrane] => PA(18:1(11Z)/18:2(9Z,12Z)) [Mitochondrial Inner Membrane]
5. PA(18:1(11Z)/18:2(9Z,12Z)) + Cytidine triphosphate => CDP-DG(18:1(11Z)/18:2(9Z,12Z)) + Pyrophosphate; catalysed by Phosphatidate cytidylyltransferase 2 (Cds2); EC 2.7.7.41
6. CDP-DG(18:1(11Z)/18:2(9Z,12Z)) + Glycerol 3-phosphate => Cytidine monophosphate + PGP(18:1(11Z)/18:2(9Z,12Z)); catalysed by CDP-diacylglycerol--glycerol-3-phosphate 3-phosphatidyltransferase, mitochondrial (Pgs1); EC 2.7.8.5
7. PGP(18:1(11Z)/18:2(9Z,12Z)) + Water => PG(18:1(11Z)/18:2(9Z,12Z)) + Phosphate; catalysed by Phosphatidylglycerophosphatase and protein-tyrosine phosphatase 1 (Ptpmt1)
8. CDP-DG(18:2(9Z,12Z)/22:5(4Z,7Z,10Z,13Z,16Z)) + PG(18:1(11Z)/18:2(9Z,12Z)) => Cytidine monophosphate + CL(18:1(11Z)/18:2(9Z,12Z)/18:2(9Z,12Z)/22:5(4Z,7Z,10Z,13Z,16Z)); catalysed by Cardiolipin synthase (CMP-forming) (Crls1)

Linked pathways:
Glycolysis via Dihydroxyacetone phosphate

Proteins:
Glycerol-3-phosphate acyltransferase 1, mitochondrial (Gpam, Q61586); Phosphatidylglycerophosphatase and protein-tyrosine phosphatase 1 (Ptpmt1, Q66GT5); CDP-diacylglycerol--glycerol-3-phosphate 3-phosphatidyltransferase, mitochondrial (Pgs1, Q8BHF7); Phosphatidate cytidylyltransferase 2 (Cds2, Q99L43); 1-acyl-sn-glycerol-3-phosphate acyltransferase epsilon (Agpat5, Q9D1E8); Cardiolipin synthase (CMP-forming) (Crls1, Q80ZM8); Glycerol-3-phosphate dehydrogenase [NAD(+)], cytoplasmic (Gpd1, P13707)

Metabolites:
CDP-DG(18:1(11Z)/18:2(9Z,12Z)); CDP-DG(18:2(9Z,12Z)/22:5(4Z,7Z,10Z,13Z,16Z)); CL(18:1(11Z)/18:2(9Z,12Z)/18:2(9Z,12Z)/22:5(4Z,7Z,10Z,13Z,16Z)); Coenzyme A; Cytidine monophosphate; Cytidine triphosphate; Dihydroxyacetone phosphate; Glycerol 3-phosphate; Hydrogen Ion; LPA(18:1(11Z)/0:0); Linoleoyl-CoA; NAD; NADH; PA(18:1(11Z)/18:2(9Z,12Z)); PG(18:1(11Z)/18:2(9Z,12Z)); PGP(18:1(11Z)/18:2(9Z,12Z)); Phosphate; Pyrophosphate; Water; cis-Vaccenoyl-CoA